One subsystem of 479437.5 (emmamglass/PATHGENN), a genome-scale metabolic model of Eggerthella lenta DSM 2243: 5 reactions and 6 genes.
The model file names no subsystems; reactions are grouped by the subsystem or pathway that their identifiers have in BiGG, VMH, KEGG or MetaCyc, so a group may be only a fragment of its pathway.
The model names genes by KEGG entries, such as sbu:SpiBuddy_3010. These are probably homologs, not this organism's own genes.

1. D-Altronate:NAD+ 3-oxidoreductase, EC 1.1.1.58
   D-Altronate + NAD ⇌ D-Tagaturonate + NADH + H+  (cytosol)
   Genes: sbu:SpiBuddy_3010

2. 2-Dehydro-3-Deoxy-D-Pentonate Glycolaldehyde-Lyase (Pyruvate-Forming), EC 4.1.2.28
   2-Dehydro-3-deoxy-D-xylonate ⇌ Glycolaldehyde + Pyruvate  (cytosol)
   Genes: evi:Echvi_1276

3. L-Xylulose 1-Phosphate Glycolaldehyde-Lyase (Glycerone-Phosphate-Forming), EC 4.1.2.19
   L-Xylulose 1-phosphate ⇌ Glycerone-phosphate + Glycolaldehyde  (cytosol)
   Genes: ele:Elen_1116

4. 2,5-dioxopentanoate:NADP+ 5-oxidoreductase, EC 1.2.1.26, 1.2.1.3
   2,5-Dioxopentanoate + H2O + NADP ⇌ NADPH + 2-Oxoglutarate + 2 H+  (cytosol)
   Genes: ele:Elen_2479 or ele:Elen_1838

5. GALU, EC 2.7.7.9
   UTP + Glucose-1-phosphate ⇌ PPi + UDP-glucose  (cytosol)
   Genes: ele:Elen_2578

Subsystem: Pentose and glucuronate interconversions